Cardiolipin Biosynthesis CL(20:4(5Z,8Z,11Z,14Z)/14:0/20:4(5Z,8Z,11Z,14Z)/18:1(9Z)) (SMP0229289)

Organism: Homo sapiens
Category: Metabolite Pathway / Metabolic

Description:
Cardiolipin (CL) is an important component of the inner mitochondrial membrane where it constitutes about 20% of the total lipid composition. It is essential for the optimal function of numerous enzymes that are involved in mitochondrial energy metabolism (Wikipedia). Cardiolipin biosynthesis occurs mainly in the mitochondria, but there also exists an alternative synthesis route for CDP-diacylglycerol that takes place in the endoplasmic reticulum. This second route may supplement this pathway. All membrane-localized enzymes are coloured dark green in the image. First, dihydroxyacetone phosphate (or glycerone phosphate) from glycolysis is used by the cytosolic enzyme glycerol-3-phosphate dehydrogenase [NAD(+)] to synthesize sn-glycerol 3-phosphate. Second, the mitochondrial outer membrane enzyme glycerol-3-phosphate acyltransferase esterifies an acyl-group to the sn-1 position of sn-glycerol 3-phosphate to form 1-acyl-sn-glycerol 3-phosphate (lysophosphatidic acid or LPA). Third, the enzyme 1-acyl-sn-glycerol-3-phosphate acyltransferase converts LPA into phosphatidic acid (PA or 1,2-diacyl-sn-glycerol 3-phosphate) by esterifying an acyl-group to the sn-2 position of the glycerol backbone. PA is then transferred to the inner mitochondrial membrane to continue cardiolipin synthesis. Fourth, magnesium-dependent phosphatidate cytidylyltransferase catalyzes the conversion of PA into CDP-diacylglycerol. Fifth, CDP-diacylglycerol--glycerol-3-phosphate 3-phosphatidyltransferase synthesizes phosphatidylglycerophosphate (PGP). Sixth, phosphatidylglycerophosphatase and protein-tyrosine phosphatase dephosphorylates PGP to form phosphatidylglycerol (PG). Last, cardiolipin synthase catalyzes the synthesis of cardiolipin by transferring a phosphatidyl group from a second CDP-diacylglycerol to PG. It requires a divalent metal cation cofactor.

Proteins:
Glycerol-3-phosphate dehydrogenase [NAD(+)], cytoplasmic (GPD1, P21695); 1-Acyl-sn-glycerol-3-phosphate acyltransferase epsilon (AGPAT5, Q9NUQ2); Phosphatidate cytidylyltransferase 2 (CDS2, O95674); CDP-diacylglycerol--glycerol-3-phosphate 3-phosphatidyltransferase, mitochondrial (PGS1, Q32NB8); Phosphatidylglycerophosphatase and protein-tyrosine phosphatase 1 (PTPMT1, Q8WUK0); Cardiolipin synthase (CRLS1, Q9UJA2); Glycerol-3-phosphate acyltransferase

Genes in the diagram:
GPAM

Metabolites:
Arachidonyl-CoA; CDP-DG(20:4(5Z,8Z,11Z,14Z)/18:1(9Z)); Coenzyme A; Cytidine monophosphate; Cytidine triphosphate; Dihydroxyacetone phosphate; Glycerol 3-phosphate; Hydrogen Ion; LysoPA(20:4(5Z,8Z,11Z,14Z)/0:0); NAD; NADH; PA(20:4(5Z,8Z,11Z,14Z)/14:0); PG(16:0/16:0); Phosphate; Pyrophosphate; Tetradecanoyl-CoA ; Water

Reactions among these elements:
1. Dihydroxyacetone phosphate + NADH => Glycerol 3-phosphate + NAD; enzyme: Glycerol-3-phosphate dehydrogenase [NAD(+)], cytoplasmic (GPD1)
2. Arachidonyl-CoA + Glycerol 3-phosphate => Coenzyme A + LysoPA(20:4(5Z,8Z,11Z,14Z)/0:0); enzyme: Glycerol-3-phosphate acyltransferase (GPAM)

References:
PMID 16678169, PMID 21173190, PMID 22409430, PMID 18238778, PMID 24549054, PMID 7772607, PMID 14702039, PMID 17974005